Pathway: Aminoacyl-tRNA biosynthesis - Chlamydia trachomatis RC-F/69
KEGG pathway ctcf00970
Organism: Chlamydia trachomatis RC-F/69 (Prokaryotes > Bacteria > Chlamydiota > Chlamydia)
Derived from the reference map by orthology, which does not show that the pathway is active here.
Class: Genetic Information Processing > Translation

Reactions:
L-Tyrosine => L-Tyrosyl-tRNA(Tyr). ATP + L-Tyrosine + tRNA(Tyr) <=> AMP + Diphosphate + L-Tyrosyl-tRNA(Tyr) (R02918, EC 6.1.1.1). Catalysed by tyrosyl-tRNA synthetase: CTRC69_00330.
L-Alanine => L-Alanyl-tRNA. ATP + L-Alanine + tRNA(Ala) <=> AMP + Diphosphate + L-Alanyl-tRNA (R03038, EC 6.1.1.7). Catalysed by alanyl-tRNA synthetase: alaS (CTRC69_03995).
L-Arginine => L-Arginyl-tRNA(Arg). ATP + L-Arginine + tRNA(Arg) <=> AMP + Diphosphate + L-Arginyl-tRNA(Arg) (R03646, EC 6.1.1.19). Catalysed by arginyl-tRNA synthetase: argS (CTRC69_02415).
L-Asparaginyl-tRNA(Asn) => L-Aspartyl-tRNA(Asn). L-Asparaginyl-tRNA(Asn) + L-Glutamate + Orthophosphate + ADP <=> L-Aspartyl-tRNA(Asn) + L-Glutamine + ATP + H2O (R04212, EC 6.3.5.6). Catalysed by aspartyl-tRNA(Asn)/glutamyl-tRNA(Gln) amidotransferase subunit A: gatA (CTRC69_00020); aspartyl-tRNA(Asn)/glutamyl-tRNA(Gln) amidotransferase subunit B: gatB (CTRC69_00025); aspartyl-tRNA(Asn)/glutamyl-tRNA(Gln) amidotransferase subunit C: gatC (CTRC69_00015).
L-Cysteine => L-Cysteinyl-tRNA(Cys). ATP + L-Cysteine + tRNA(Cys) <=> AMP + Diphosphate + L-Cysteinyl-tRNA(Cys) (R03650, EC 6.1.1.16). Catalysed by cysteinyl-tRNA synthetase: cysS (CTRC69_04170).
Glutaminyl-tRNA => L-Glutamyl-tRNA(Gln). Glutaminyl-tRNA + L-Glutamate + Orthophosphate + ADP <=> L-Glutamyl-tRNA(Gln) + L-Glutamine + ATP + H2O (R03905, EC 6.3.5.7). Catalysed by aspartyl-tRNA(Asn)/glutamyl-tRNA(Gln) amidotransferase subunit A: gatA; aspartyl-tRNA(Asn)/glutamyl-tRNA(Gln) amidotransferase subunit B: gatB; aspartyl-tRNA(Asn)/glutamyl-tRNA(Gln) amidotransferase subunit C: gatC.
Glycine => Glycyl-tRNA(Gly). ATP + Glycine + tRNA(Gly) <=> AMP + Diphosphate + Glycyl-tRNA(Gly) (R03654, EC 6.1.1.14). Catalysed by glycyl-tRNA synthetase: CTRC69_04250.
L-Histidine => L-Histidyl-tRNA(His). ATP + L-Histidine + tRNA(His) <=> AMP + Diphosphate + L-Histidyl-tRNA(His) (R03655, EC 6.1.1.21). Catalysed by histidyl-tRNA synthetase: hisS (CTRC69_02885).
L-Isoleucine => L-Isoleucyl-tRNA(Ile). ATP + L-Isoleucine + tRNA(Ile) <=> AMP + Diphosphate + L-Isoleucyl-tRNA(Ile) (R03656, EC 6.1.1.5). Catalysed by isoleucyl-tRNA synthetase: ileS (CTRC69_00105).
L-Leucine => L-Leucyl-tRNA. ATP + L-Leucine + tRNA(Leu) <=> AMP + Diphosphate + L-Leucyl-tRNA (R03657, EC 6.1.1.4). Catalysed by leucyl-tRNA synthetase: leuS (CTRC69_01095).
L-Lysine => L-Lysyl-tRNA. ATP + L-Lysine + tRNA(Lys) <=> AMP + Diphosphate + L-Lysyl-tRNA (R03658, EC 6.1.1.6). Catalysed by lysyl-tRNA synthetase, class II: lysS (CTRC69_04165).
L-Methionine => L-Methionyl-tRNA. ATP + L-Methionine + tRNA(Met) <=> AMP + Diphosphate + L-Methionyl-tRNA (R03659, EC 6.1.1.10). Catalysed by methionyl-tRNA synthetase: CTRC69_00170.
L-Methionyl-tRNA + 10-Formyltetrahydrofolate <=> Tetrahydrofolate + N-Formylmethionyl-tRNA (R03940, EC 2.1.2.9). Catalysed by methionyl-tRNA formyltransferase: fmt (CTRC69_02820).
L-Phenylalanine => L-Phenylalanyl-tRNA(Phe). ATP + L-Phenylalanine + tRNA(Phe) <=> AMP + Diphosphate + L-Phenylalanyl-tRNA(Phe) (R03660, EC 6.1.1.20). Catalysed by phenylalanyl-tRNA synthetase alpha chain: pheS (CTRC69_04485); phenylalanyl-tRNA synthetase beta chain: pheT (CTRC69_02525).
L-Proline => L-Prolyl-tRNA(Pro). ATP + L-Proline + tRNA(Pro) <=> AMP + Diphosphate + L-Prolyl-tRNA(Pro) (R03661, EC 6.1.1.15). Catalysed by prolyl-tRNA synthetase: CTRC69_02070.
L-Serine => L-Seryl-tRNA(Ser). ATP + L-Serine + tRNA(Ser) <=> AMP + Diphosphate + L-Seryl-tRNA(Ser) (R03662, EC 6.1.1.11). Catalysed by seryl-tRNA synthetase: CTRC69_03890.
L-Threonine => L-Threonyl-tRNA(Thr). ATP + L-Threonine + tRNA(Thr) <=> AMP + Diphosphate + L-Threonyl-tRNA(Thr) (R03663, EC 6.1.1.3). Catalysed by threonyl-tRNA synthetase: thrS (CTRC69_03080).
L-Tryptophan => L-Tryptophanyl-tRNA(Trp). ATP + L-Tryptophan + tRNA(Trp) <=> AMP + Diphosphate + L-Tryptophanyl-tRNA(Trp) (R03664, EC 6.1.1.2). Catalysed by tryptophanyl-tRNA synthetase: CTRC69_03100.
L-Valine => L-Valyl-tRNA(Val). ATP + L-Valine + tRNA(Val) <=> AMP + Diphosphate + L-Valyl-tRNA(Val) (R03665, EC 6.1.1.9). Catalysed by valyl-tRNA synthetase: valS (CTRC69_01570).
L-Aspartate => L-Aspartyl-tRNA(Asp). tRNA(Asp) + L-Aspartate + ATP <=> L-Aspartyl-tRNA(Asp) + Diphosphate + AMP (R05577, EC 6.1.1.12). Catalysed by aspartyl-tRNA synthetase: aspS (CTRC69_02880).
L-Glutamate => L-Glutamyl-tRNA(Glu). tRNA(Glu) + L-Glutamate + ATP <=> L-Glutamyl-tRNA(Glu) + Diphosphate + AMP (R05578, EC 6.1.1.17). Catalysed by glutamyl-tRNA synthetase: gltX (CTRC69_02355).
L-Serine => L-Seryl-tRNA(Sec). ATP + L-Serine + tRNA(Sec) <=> AMP + Diphosphate + L-Seryl-tRNA(Sec) (R08218, EC 6.1.1.11). Catalysed by seryl-tRNA synthetase: CTRC69_03890.

Other genes on the map:
CTRC69_t04742: tRNA-Ala [K14218]
CTRC69_t04780: tRNA-Ala [K14218]
CTRC69_t04766: tRNA-Arg [K14219]
CTRC69_t04776: tRNA-Arg [K14219]
CTRC69_t04782: tRNA-Arg [K14219]
CTRC69_t04732: tRNA-Asn [K14220]
CTRC69_t04748: tRNA-Asp [K14221]
CTRC69_t04796: tRNA-Cys [K14222]
CTRC69_t04798: tRNA-Gln [K14223]
CTRC69_t04788: tRNA-Glu [K14224]
CTRC69_t04790: tRNA-Gly [K14225]
CTRC69_t04792: tRNA-Gly [K14225]
CTRC69_t04794: tRNA-His [K14226]
CTRC69_t04740: tRNA-Ile [K14227]
CTRC69_t04764: tRNA-Leu [K14228]
CTRC69_t04772: tRNA-Leu [K14228]
CTRC69_t04774: tRNA-Leu [K14228]
CTRC69_t04768: tRNA-Leu [K14228]
CTRC69_t04804: tRNA-Leu [K14228]
CTRC69_t04786: tRNA-Lys [K14229]
CTRC69_t04744: tRNA-Met [K14230]
CTRC69_t04756: tRNA-Met [K14230]
CTRC69_t04746: tRNA-Met [K14230]
CTRC69_t04762: tRNA-Phe [K14231]
CTRC69_t04778: tRNA-Pro [K14232]
CTRC69_t04734: tRNA-Pro [K14232]
CTRC69_t04758: tRNA-Ser [K14233]
CTRC69_t04770: tRNA-Ser [K14233]
CTRC69_t04760: tRNA-Ser [K14233]
CTRC69_t04802: tRNA-Ser [K14233]
CTRC69_t04784: tRNA-Thr [K14234]
CTRC69_t04736: tRNA-Thr [K14234]
CTRC69_t04754: tRNA-Thr [K14234]
CTRC69_t04752: tRNA-Trp [K14235]
CTRC69_t04738: tRNA-Tyr [K14236]
CTRC69_t04750: tRNA-Val [K14237]
CTRC69_t04800: tRNA-Val [K14237]
